A KEGG organism pathway
Organism: Campylobacter bilis (Prokaryotes > Bacteria > Campylobacterota > Campylobacter)
The steps and any description are KEGG's general ones. This genome's genes are matched to them by orthology.
Only part of this genome's gene assignments is listed here.

Reaction sequence 1
Step 1: Pyruvate => (S)-2-Acetolactate. (S)-2-Acetolactate + CO2 <=> 2 Pyruvate (R00226, EC 2.2.1.6). Catalysed by acetolactate synthase I/II/III large subunit: ACEN41_02440; acetolactate synthase I/III small subunit: ilvN (ACEN41_02445).
Step 2: (S)-2-Acetolactate <=> 3-Hydroxy-3-methyl-2-oxobutanoic acid (R05071, EC 1.1.1.86). Catalysed by ketol-acid reductoisomerase: ilvC (ACEN41_02725).
Step 3: 3-Hydroxy-3-methyl-2-oxobutanoic acid => (R)-2,3-Dihydroxy-3-methylbutanoate. (R)-2,3-Dihydroxy-3-methylbutanoate + NADP+ <=> 3-Hydroxy-3-methyl-2-oxobutanoic acid + NADPH + H+ (R04440, EC 1.1.1.86). Catalysed by ketol-acid reductoisomerase: ilvC.
- Alternative to steps 2-3: (S)-2-Acetolactate => (R)-2,3-Dihydroxy-3-methylbutanoate. (R)-2,3-Dihydroxy-3-methylbutanoate + NADP+ <=> (S)-2-Acetolactate + NADPH + H+ (R04439, EC 1.1.1.86). Catalysed by ketol-acid reductoisomerase: ilvC.
Step 4: (R)-2,3-Dihydroxy-3-methylbutanoate => 3-Methyl-2-oxobutanoic acid. (R)-2,3-Dihydroxy-3-methylbutanoate <=> 3-Methyl-2-oxobutanoic acid + H2O (R04441, EC 4.2.1.9). Catalysed by dihydroxy-acid dehydratase: ilvD (ACEN41_07605).
Step 5: 3-Methyl-2-oxobutanoic acid <=> L-Valine. L-Valine + 2-Oxoglutarate <=> 3-Methyl-2-oxobutanoic acid + L-Glutamate (R01214, EC 2.6.1.42). Catalysed by branched-chain amino acid aminotransferase: ilvE (ACEN41_00890).
Step 6: New starting compound: 2-Oxobutanoate => (S)-2-Aceto-2-hydroxybutanoate. Pyruvate + 2-Oxobutanoate <=> (S)-2-Aceto-2-hydroxybutanoate + CO2 (R08648, EC 2.2.1.6). Catalysed by acetolactate synthase I/II/III large subunit: ACEN41_02440; acetolactate synthase I/III small subunit: ilvN.
Step 7: (S)-2-Aceto-2-hydroxybutanoate <=> (R)-3-Hydroxy-3-methyl-2-oxopentanoate (R05069, EC 1.1.1.86). Catalysed by ketol-acid reductoisomerase: ilvC.
Step 8: (R)-3-Hydroxy-3-methyl-2-oxopentanoate => (R)-2,3-Dihydroxy-3-methylpentanoate. (R)-2,3-Dihydroxy-3-methylpentanoate + NADP+ <=> (R)-3-Hydroxy-3-methyl-2-oxopentanoate + NADPH + H+ (R05068, EC 1.1.1.86). Catalysed by ketol-acid reductoisomerase: ilvC.
Step 9: (R)-2,3-Dihydroxy-3-methylpentanoate => (S)-3-Methyl-2-oxopentanoic acid. (R)-2,3-Dihydroxy-3-methylpentanoate <=> (S)-3-Methyl-2-oxopentanoic acid + H2O (R05070, EC 4.2.1.9). Catalysed by dihydroxy-acid dehydratase: ilvD.
Step 10: (S)-3-Methyl-2-oxopentanoic acid <=> L-Isoleucine. L-Isoleucine + 2-Oxoglutarate <=> (S)-3-Methyl-2-oxopentanoic acid + L-Glutamate (R02199, EC 2.6.1.42). Catalysed by branched-chain amino acid aminotransferase: ilvE.

Reaction sequence 2 (genes listed for only part of it)
Step 1: Oxaloacetate + Acetyl-CoA => Citrate. Reaction R00351.
Step 2: Citrate => Isocitrate. Citrate <=> cis-Aconitate + H2O (R01325, EC 4.2.1.3). Catalysed by aconitate hydratase 2 / 2-methylisocitrate dehydratase: ACEN41_03550. Then: Isocitrate <=> cis-Aconitate + H2O (R01900, EC 4.2.1.3). Catalysed by aconitate hydratase 2 / 2-methylisocitrate dehydratase: ACEN41_03550. Alternatively: Citrate <=> Isocitrate (R01324, EC 4.2.1.3). Catalysed by aconitate hydratase 2 / 2-methylisocitrate dehydratase: ACEN41_03550.
Step 3: Isocitrate => 2-Oxoglutarate. Isocitrate + NADP+ <=> Oxalosuccinate + NADPH + H+ (R01899, EC 1.1.1.42). Catalysed by isocitrate dehydrogenase: ACEN41_02155. Then: Oxalosuccinate <=> 2-Oxoglutarate + CO2 (R00268, EC 1.1.1.42). Catalysed by isocitrate dehydrogenase: ACEN41_02155. Alternatively: Isocitrate + NADP+ <=> 2-Oxoglutarate + CO2 + NADPH + H+ (R00267, EC 1.1.1.42). Catalysed by isocitrate dehydrogenase: ACEN41_02155.

Reaction sequence 3
Step 1: 3-Methyl-2-oxobutanoic acid + Acetyl-CoA => alpha-Isopropylmalate. alpha-Isopropylmalate + CoA <=> Acetyl-CoA + 3-Methyl-2-oxobutanoic acid + H2O (R01213, EC 2.3.3.13). Catalysed by 2-isopropylmalate synthase: leuA (ACEN41_07490).
Step 2: alpha-Isopropylmalate => (2R,3S)-3-Isopropylmalate. alpha-Isopropylmalate <=> 2-Isopropylmaleate + H2O (R03968, EC 4.2.1.33). Catalysed by 3-isopropylmalate/(R)-2-methylmalate dehydratase large subunit: leuC (ACEN41_07480); 3-isopropylmalate/(R)-2-methylmalate dehydratase small subunit: leuD (ACEN41_07475). Then: (2R,3S)-3-Isopropylmalate <=> 2-Isopropylmaleate + H2O (R04001, EC 4.2.1.33). Catalysed by 3-isopropylmalate/(R)-2-methylmalate dehydratase large subunit: leuC; 3-isopropylmalate/(R)-2-methylmalate dehydratase small subunit: leuD.
Step 3: (2R,3S)-3-Isopropylmalate => 4-Methyl-2-oxopentanoate. (2R,3S)-3-Isopropylmalate + NAD+ <=> (2S)-2-Isopropyl-3-oxosuccinate + NADH + H+ (R04426, EC 1.1.1.85). Catalysed by 3-isopropylmalate dehydrogenase: leuB (ACEN41_07485). Then: 4-Methyl-2-oxopentanoate + CO2 <=> (2S)-2-Isopropyl-3-oxosuccinate (R01652). Non-enzymatic.

Reaction sequence 4 (genes listed for only part of it)
Step 1: Pyruvate => (R)-2-Methylmalate. Reaction R07399.
Step 2: (R)-2-Methylmalate => 2-Methylmaleate. (R)-2-Methylmalate <=> 2-Methylmaleate + H2O (R03896, EC 4.2.1.35). Catalysed by 3-isopropylmalate/(R)-2-methylmalate dehydratase large subunit: leuC; 3-isopropylmalate/(R)-2-methylmalate dehydratase small subunit: leuD.
Step 3: 2-Methylmaleate => D-erythro-3-Methylmalate. 2-Methylmaleate + H2O <=> D-erythro-3-Methylmalate (R03898, EC 4.2.1.35). Catalysed by 3-isopropylmalate/(R)-2-methylmalate dehydratase large subunit: leuC; 3-isopropylmalate/(R)-2-methylmalate dehydratase small subunit: leuD.
Step 4: D-erythro-3-Methylmalate => 2-Oxobutanoate. 2-Oxobutanoate + CO2 + NADH + H+ <=> D-erythro-3-Methylmalate + NAD+ (R00994, EC 1.1.1.85). Catalysed by 3-isopropylmalate dehydrogenase: leuB.

Further reactions
- N-Acetyl-L-glutamate => N-Acetyl-L-glutamate 5-phosphate. ATP + N-Acetyl-L-glutamate <=> ADP + N-Acetyl-L-glutamate 5-phosphate (R02649, EC 2.7.2.8). Catalysed by acetylglutamate kinase: argB (ACEN41_00710).
- N-Acetyl-L-glutamate 5-phosphate => N-Acetyl-L-glutamate 5-semialdehyde. N-Acetyl-L-glutamate 5-semialdehyde + Orthophosphate + NADP+ <=> N-Acetyl-L-glutamate 5-phosphate + NADPH + H+ (R03443, EC 1.2.1.38). Catalysed by N-acetyl-gamma-glutamyl-phosphate reductase: argC (ACEN41_00700).
- L-Aspartate => 4-Phospho-L-aspartate. ATP + L-Aspartate <=> ADP + 4-Phospho-L-aspartate (R00480, EC 2.7.2.4). Catalysed by aspartate kinase: ACEN41_02480.
- 4-Phospho-L-aspartate => L-Aspartate 4-semialdehyde. L-Aspartate 4-semialdehyde + Orthophosphate + NADP+ <=> 4-Phospho-L-aspartate + NADPH + H+ (R02291, EC 1.2.1.11). Catalysed by aspartate-semialdehyde dehydrogenase: ACEN41_04395.
- Links 2-Oxoglutarate + L-Phenylalanine and L-Glutamate + Phenylpyruvate. L-Phenylalanine + 2-Oxoglutarate <=> Phenylpyruvate + L-Glutamate (R00694, EC 2.6.1.1). Catalysed by aspartate aminotransferase: ACEN41_03245.
- Links 2-Oxoglutarate + L-Tyrosine and L-Glutamate + 3-(4-Hydroxyphenyl)pyruvate. L-Tyrosine + 2-Oxoglutarate <=> 3-(4-Hydroxyphenyl)pyruvate + L-Glutamate (R00734, EC 2.6.1.1). Catalysed by aspartate aminotransferase: ACEN41_03245.
- 2-Oxoglutarate => Succinyl-CoA. 2 Reduced ferredoxin + Succinyl-CoA + CO2 + 2 H+ <=> 2 Oxidized ferredoxin + 2-Oxoglutarate + CoA (R01197, EC 1.2.7.11, 1.2.7.3). Catalysed by 2-oxoglutarate/2-oxoacid ferredoxin oxidoreductase subunit alpha: ACEN41_02180; 2-oxoglutarate/2-oxoacid ferredoxin oxidoreductase subunit beta: ACEN41_02185; 2-oxoglutarate ferredoxin oxidoreductase subunit gamma: ACEN41_02190.
- Pyruvate => Acetyl-CoA. 2 Reduced ferredoxin + Acetyl-CoA + CO2 + 2 H+ <=> 2 Oxidized ferredoxin + Pyruvate + CoA (R01196, EC 1.2.7.1, 1.2.7.11). Catalysed by 2-oxoglutarate/2-oxoacid ferredoxin oxidoreductase subunit alpha: ACEN41_02180; 2-oxoglutarate/2-oxoacid ferredoxin oxidoreductase subunit beta: ACEN41_02185; pyruvate-ferredoxin/flavodoxin oxidoreductase: nifJ (ACEN41_06440).
- Pyruvate => Acetyl-CoA. Pyruvate + CoA + Oxidized flavodoxin <=> Acetyl-CoA + CO2 + Reduced flavodoxin (R10866, EC 1.2.8.1). Catalysed by pyruvate-ferredoxin/flavodoxin oxidoreductase: nifJ.
- 2-Oxobutanoate <=> (S)-2-Aminobutanoate. (S)-2-Aminobutanoate + 2-Oxoglutarate <=> 2-Oxobutanoate + L-Glutamate (R10991, EC 2.6.1.42). Catalysed by branched-chain amino acid aminotransferase: ilvE.
- Oxaloacetate <=> L-Aspartate. L-Aspartate + 2-Oxoglutarate <=> Oxaloacetate + L-Glutamate (R00355, EC 2.6.1.1). Catalysed by aspartate aminotransferase: ACEN41_03245.
- alpha-Isopropylmalate => (2R,3S)-3-Isopropylmalate. (2R,3S)-3-Isopropylmalate <=> alpha-Isopropylmalate (R10170, EC 4.2.1.33). Catalysed by 3-isopropylmalate/(R)-2-methylmalate dehydratase large subunit: leuC; 3-isopropylmalate/(R)-2-methylmalate dehydratase small subunit: leuD.
- (2R,3S)-3-Isopropylmalate => 4-Methyl-2-oxopentanoate. (2R,3S)-3-Isopropylmalate + NAD+ <=> 4-Methyl-2-oxopentanoate + CO2 + NADH + H+ (R10052, EC 1.1.1.85). Catalysed by 3-isopropylmalate dehydrogenase: leuB.
- 4-Methyl-2-oxopentanoate <=> L-Leucine. L-Leucine + 2-Oxoglutarate <=> 4-Methyl-2-oxopentanoate + L-Glutamate (R01090, EC 2.6.1.42). Catalysed by branched-chain amino acid aminotransferase: ilvE.
- 2-(2'-Methylthio)ethylmalic acid <=> 3-(2'-Methylthio)ethylmalic acid (R08620, EC 4.2.1.170). Catalysed by 3-isopropylmalate/(R)-2-methylmalate dehydratase large subunit: leuC.
- Links 2-Oxo-5-methylthiopentanoic acid and Homomethionine. 2-Oxo-5-methylthiopentanoic acid + L-Amino acid <=> Homomethionine + 2-Oxo acid (R08622, EC 2.6.1.-). Catalysed by branched-chain amino acid aminotransferase: ilvE.
- 2-(3'-Methylthio)propylmalic acid <=> 3-(3'-Methylthio)propylmalic acid (R08624, EC 4.2.1.170). Catalysed by 3-isopropylmalate/(R)-2-methylmalate dehydratase large subunit: leuC.
- Links 2-Oxo-6-methylthiohexanoic acid and Dihomomethionine. 2-Oxo-6-methylthiohexanoic acid + L-Amino acid <=> Dihomomethionine + 2-Oxo acid (R08626, EC 2.6.1.-). Catalysed by branched-chain amino acid aminotransferase: ilvE.
- 2-(4'-Methylthio)butylmalic acid <=> 3-(4'-Methylthio)butylmalic acid (R08628, EC 4.2.1.170). Catalysed by 3-isopropylmalate/(R)-2-methylmalate dehydratase large subunit: leuC.
- 2-(5'-Methylthio)pentylmalic acid <=> 3-(5'-Methylthio)pentylmalic acid (R08634, EC 4.2.1.170). Catalysed by 3-isopropylmalate/(R)-2-methylmalate dehydratase large subunit: leuC.
- 2-(6'-Methylthio)hexylmalic acid <=> 3-(6'-Methylthio)hexylmalic acid (R08641, EC 4.2.1.170). Catalysed by 3-isopropylmalate/(R)-2-methylmalate dehydratase large subunit: leuC.
- 2-(7'-Methylthio)heptylmalic acid <=> 3-(7'-Methylthio)heptylmalic acid (R08645, EC 4.2.1.170). Catalysed by 3-isopropylmalate/(R)-2-methylmalate dehydratase large subunit: leuC.

The pathway described above: 2-Oxocarboxylic acid metabolism - Campylobacter bilis
KEGG pathway cbii01210
Class: Pathway map

Modules complete in this genome
- Valine/isoleucine biosynthesis, pyruvate => valine / 2-oxobutanoate => isoleucine (M00019)
- Citrate cycle, first carbon oxidation, oxaloacetate => 2-oxoglutarate (M00010)
- Leucine biosynthesis, 2-oxoisovalerate => 2-oxoisocaproate (M00432)
- Pyruvate oxidation, pyruvate => acetyl-CoA (M00307)
